Valine, leucine and isoleucine biosynthesis in Rhodothermus marinus (strain ATCC 43812 / DSM 4252 / R-10)
Subsystem of Path2Models BMID000000140351, a genome-scale metabolic model of Rhodothermus marinus (strain ATCC 43812 / DSM 4252 / R-10). It holds 24 reactions and 21 genes.
The model assigns no subsystems; reactions are grouped by the KEGG pathway of their KEGG reaction, so a group may be only a fragment of its pathway. Arrows are two-way because the pipeline did not curate directions.

reaction | equation | compartment | EC | gene rule | PMID
MNXR15483_i: R03898 | H2O + citraconate(2-) <-> D-erythro-3-methylmalate(2-) | intracellular | 4.2.1.35 | Rmar_0741 or Rmar_0742 | -
MNXR14719_i: (2R,3S)-3-methylmalate:NAD+ oxidoreductase | NADH(2-) + CO(2) + 2-oxobutanoate <-> D-erythro-3-methylmalate(2-) + NAD(+) | intracellular | 1.1.1.85, 1.1.1.n5 | Rmar_0739 | -
MNXR3132_i: 3-Isopropylmalate:NAD+ oxidoreductase | H(+) + NADH(2-) + (2S)-2-isopropyl-3-oxosuccinate(2-) <-> NAD(+) + (2R,3S)-3-isopropylmalate(2-) | intracellular | 1.1.1.85 | Rmar_0739 or MetaCyc_GJJ8_757_MONOMER | -
MNXR3133_i: 3-Isopropylmalate hydro-lyase | (2R,3S)-3-isopropylmalate(2-) <-> 2-isopropylmaleate(2-) + H2O | intracellular | 4.2.1.33 | Rmar_0741 or Rmar_0742 or MetaCyc_GJJ8_760_MONOMER or MetaCyc_GJJ8_759_MONOMER | -
MNXR3134_i: 2-Isopropylmalate hydro-lyase | (2S)-2-isopropylmalate(2-) <-> 2-isopropylmaleate(2-) + H2O | intracellular | 4.2.1.33 | Rmar_0741 or Rmar_0742 or MetaCyc_GJJ8_760_MONOMER or MetaCyc_GJJ8_759_MONOMER | -
MNXR5732_i: L-leucine:NAD+ oxidoreductase (deaminating) | H(+) + NADH(2-) + NH4(+) + 4-methyl-2-oxopentanoate <-> L-leucine zwitterion + H2O + NAD(+) | intracellular | 1.4.1.9 | Rmar_2679 | -
MNXR31792_i: L-Leucine:2-oxoglutarate aminotransferase | 4-methyl-2-oxopentanoate + L-glutamate <-> L-leucine zwitterion + 2-oxoglutarate | intracellular | 2.6.1.42, 2.6.1.6, 2.6.1.67 | Rmar_2679 or MetaCyc_GJJ8_2729_MONOMER | -
MNXR32586_i: L-Valine:2-oxoglutarate aminotransferase | 3-methyl-2-oxobutanoate + L-glutamate <-> L-valine zwitterion + 2-oxoglutarate | intracellular | 2.6.1.42, 2.6.1.6 | Rmar_2679 or MetaCyc_GJJ8_2729_MONOMER | -
MNXR31743_i: L-Isoleucine:2-oxoglutarate aminotransferase | 2-oxoglutarate + L-isoleucine zwitterion <-> (S)-3-methyl-2-oxovalerate + L-glutamate | intracellular | 2.6.1.42, 2.6.1.67 | Rmar_2679 or MetaCyc_GJJ8_2729_MONOMER | -
MNXR1536_i: (R)-2,3-Dihydroxy-3-methylpentanoate hydro-lyase | H2O + (S)-3-methyl-2-oxovalerate <-> (2R,3R)-2,3-dihydroxy-3-methylpentanoate | intracellular | 4.2.1.9 | Rmar_0324 or MetaCyc_GJJ8_335_MONOMER | -
MNXR15892_i: (R)-2,3-Dihydroxy-3-methylpentanoate:NADP+ oxidoreductase (isomerizing) | H(+) + (R)-3-hydroxy-3-methyl-2-oxopentanoate + NADPH <-> (2R,3R)-2,3-dihydroxy-3-methylpentanoate + NADP(+) | intracellular | 1.1.1.86 | Rmar_0738 | -
MNXR15675_i: (R)-2,3-Dihydroxy-3-methylbutanoate:NADP+ oxidoreductase (isomerizing) | H(+) + 3-hydroxy-3-methyl-2-oxobutanoate + NADPH <-> NADP(+) + 2,3-dihydroxy-3-methylbutanoate | intracellular | 1.1.1.86 | Rmar_0738 | -
MNXR1535_i: 2,3-Dihydroxy-3-methylbutanoate hydro-lyase | 2,3-dihydroxy-3-methylbutanoate <-> H2O + 3-methyl-2-oxobutanoate | intracellular | 4.2.1.9 | Rmar_0324 or MetaCyc_GJJ8_335_MONOMER | -
MNXR3135_i: acetyl-CoA:3-methyl-2-oxobutanoate C-acetyltransferase (thioester-hydrolysing, carboxymethyl-forming) | H2O + acetyl-CoA(4-) + 3-methyl-2-oxobutanoate <-> H(+) + CoA + (2S)-2-isopropylmalate(2-) | intracellular | 2.3.3.13, 4.1.3.12 | Rmar_0740 or Rmar_0743 or MetaCyc_GJJ8_758_MONOMER or MetaCyc_GJJ8_761_MONOMER | -
MNXR5342_i: L-Valine:pyruvate aminotransferase | 3-methyl-2-oxobutanoate + L-alanine zwitterion <-> L-valine zwitterion + pyruvate | intracellular | 2.6.1.66 | Rmar_2679 | -
MNXR385_i: pyruvate:2-oxobutanoate acetaldehydetransferase (decarboxylating) | H(+) + 2-oxobutanoate + pyruvate <-> (S)-2-hydroxy-2-ethyl-3-oxobutanoate + CO(2) | intracellular | 2.2.1.6, 4.1.3.18 | Rmar_0736 or Rmar_1444 or MetaCyc_GJJ8_754_MONOMER or MetaCyc_GJJ8_755_MONOMER | -
MNXR15893_i: (S)-2-Aceto-2-hydroxybutanoate:NADP+ oxidoreductase (isomerizing) | (S)-2-hydroxy-2-ethyl-3-oxobutanoate <-> (R)-3-hydroxy-3-methyl-2-oxopentanoate | intracellular | 1.1.1.86, 5.4.99.3 | Rmar_0738 | -
MNXR392_i: pyruvate:pyruvate acetaldehydetransferase (decarboxylating) | H(+) + 2 pyruvate <-> CO(2) + 2-acetyllactate | intracellular | 2.2.1.6, 4.1.3.18 | Rmar_0736 or Rmar_1444 or MetaCyc_GJJ8_754_MONOMER or MetaCyc_GJJ8_755_MONOMER | -
MNXR6714_i: 2-Acetolactate methylmutase | 3-hydroxy-3-methyl-2-oxobutanoate <-> 2-acetyllactate | intracellular | 1.1.1.86, 5.4.99.3 | Rmar_0738 | -
MNXR3962_i: R01652 | H(+) + (2S)-2-isopropyl-3-oxosuccinate(2-) <-> CO(2) + 4-methyl-2-oxopentanoate | intracellular | 1.1.1.85 | Rmar_0739 | -
MNXR14818_i: L-Valine:NAD+ oxidoreductase(deaminating) | H(+) + NADH(2-) + NH4(+) + 3-methyl-2-oxobutanoate <-> L-valine zwitterion + H2O + NAD(+) | intracellular | 1.4.1.23, 1.4.1.9 | Rmar_2679 | -
MNXR14982_i: L-Isoleucine:NAD+ oxidoreductase(deaminating) | H2O + L-isoleucine zwitterion + NAD(+) <-> H(+) + NADH(2-) + NH4(+) + (S)-3-methyl-2-oxovalerate | intracellular | 1.4.1.9 | Rmar_2679 | -
MNXR5058_i: L-threonine ammonia-lyase (2-oxobutanoate-forming) | NH4(+) + 2-oxobutanoate <-> L-threonine zwitterion | intracellular | 4.3.1.19 | Rmar_2122 or MetaCyc_GJJ8_2164_MONOMER | -
MNXR7636_i: (R)-2-Methylmalate hydro-lyase | H2O + citraconate(2-) <-> D-citramalate(2-) | intracellular | 4.2.1.35 | Rmar_0741 or Rmar_0742 | -

Genes: Rmar_2122, MetaCyc_GJJ8_2164_MONOMER, Rmar_2679, MetaCyc_GJJ8_2729_MONOMER, Rmar_0741, Rmar_0742, Rmar_0739, Rmar_0738, MetaCyc_GJJ8_760_MONOMER, MetaCyc_GJJ8_759_MONOMER, MetaCyc_GJJ8_757_MONOMER, Rmar_0740, Rmar_0743, MetaCyc_GJJ8_758_MONOMER, MetaCyc_GJJ8_761_MONOMER, Rmar_0324, MetaCyc_GJJ8_335_MONOMER, Rmar_0736, Rmar_1444, MetaCyc_GJJ8_754_MONOMER, MetaCyc_GJJ8_755_MONOMER